Organism: Klebsiella pneumoniae subsp. pneumoniae MGH 78578
Category: Metabolite Pathway / Metabolic
Propagated by homology from SMP0001017

## Summary
Phospholipids are membrane components in E. coli. The major phospholipids of E. coli are phosphatidylethanolamine, phosphatidylglycerol, and cardiolipin. All phospholipids contain sn-glycerol-3-phosphate esterified with fatty acids at the sn-1 and sn-2 positions. The reaction starts from a glycerone phosphate (dihydroxyacetone phosphate) produced in glycolysis. The glycerone phosphate is transformed into an sn-glycerol 3-phosphate (glycerol 3 phosphate) by NADPH-driven glycerol-3-phosphate dehydrogenase. sn-Glycerol 3-phosphate is transformed to a 1-acyl-sn-glycerol 3-phosphate (lysophosphatidic acid). This can be achieved by an sn-glycerol-3-phosphate acyltransferase that interacts either with a long-chain acyl-CoA or with an acyl-[acp]. The 1-acyl-sn-glycerol 3-phosphate is transformed into a 1,2-diacyl-sn-glycerol 3-phosphate (phosphatidic acid) through a 1-acylglycerol-3-phosphate O-acyltransferase. This compound is then converted into a CPD-diacylglycerol through a CTP phosphatidate cytididyltransferase. CPD-diacylglycerol can be transformed either into an L-1-phosphatidylserine or an L-1-phosphatidylglycerol-phosphate through a phosphatidylserine synthase or a phosphatidylglycerophosphate synthase, respectively. The L-1-phosphatidylserine transforms into L-1-phosphatidylethanolamine through a phosphatidylserine decarboxylase. On the other hand, L-1-phosphatidylglycerol-phosphate gets transformed into an L-1-phosphatidyl-glycerol through a phosphatidylglycerophosphatase. These 2 products combine to produce a cardiolipin and an ethanolamine. The L-1 phosphatidyl-glycerol can also interact with cardiolipin synthase resulting in a glycerol and a cardiolipin.

Pathway: Phospholipid Biosynthesis (SMP0465171)